Propanoate metabolism in Bacillus cereus AH1271
Subsystem of AGORA2 Bacillus cereus AH1271, a genome-scale metabolic model of Bacillus cereus AH1271, version 2.01. It holds 15 reactions and 41 genes.

- 2-Hydroxybutyrate + NAD+ ⇌ 2-Oxobutanoate + H+ + NADH in the cytosol. 2-Hydroxybutyrate:NAD+ Oxidoreductase (EC 1.1.1.27), encoded by BCERE0028_RS22670 or WP_002073437.1 or BCERE0028_RS23020 or WP_000715344.1 or BCERE0028_RS08810 or WP_000715319.1. Rhea 36374; KEGG R01000; MetaNetX MNXR94796.
- 2-Oxobutanoate + CoA → Formate + Propanoyl-CoA in the cytosol. 2-Oxobutanoate formate lyase (EC 2.3.1.54), encoded by BCERE0028_RS02190. MetaNetX MNXR3938.
- H2O + Oxaloacetate + Propanoyl-CoA → 2-methylcitrate(3-) + CoA + H+ in the cytosol. 2-Methylcitrate Synthase (EC 2.3.3.5), encoded by BCERE0028_RS10470 or BCERE0028_RS05185. Rhea 23783; KEGG R00931; MetaNetX MNXR101417.
- 2-methylcitrate(3-) → (Z)-but-2-ene-1,2,3-tricarboxylate + H2O in the cytosol. 2-methylcitrate dehydratase (EC 4.2.1.79), encoded by WP_000598119.1 or BCERE0028_RS10465. MetaNetX MNXR33677.
- (Z)-but-2-ene-1,2,3-tricarboxylate + H2O ⇌ (2S,3R)-3-hydroxybutane-1,2,3-tricarboxylate in the cytosol. 2-Methylisocitrate Dehydratase (EC 4.2.1.99), encoded by BCERE0028_RS16550. MetaNetX MNXR3548.
- (2S,3R)-3-hydroxybutane-1,2,3-tricarboxylate ⇌ Pyruvate + Succinate in the cytosol. methylisocitrate lyase (EC 4.1.3.30), encoded by BCERE0028_RS10460 or WP_000312646.1. MetaNetX MNXR3442.
- Malonyl-CoA + Pyruvate ⇌ Acetyl-CoA + Oxaloacetate in the cytosol. Malonyl CoA pyruvate carboxytransferase, encoded by WP_000018864.1 or BCERE0028_RS17635. MetaNetX MNXR14578.
- (S)-methylmalonyl-CoA(5-) + Pyruvate ⇌ Oxaloacetate + Propanoyl-CoA in the cytosol. S 2 Methyl 3 oxopropanoyl CoA pyruvate carboxyltransferase, encoded by BCERE0028_RS17635 or WP_000018864.1. MetaNetX MNXR84576.
- phosphate + Propanoyl-CoA → CoA + Propanoyl phosphate in the cytosol. Phosphate acetyltransferase (EC 2.3.1.8), encoded by WP_000067226.1 or BCERE0028_RS25090. MetaNetX MNXR4501.
- ADP + Propanoyl phosphate ⇌ ATP + Propionate in the cytosol. Propionate kinase (EC 2.7.2.1), encoded by WP_000034584.1 or BCERE0028_RS21245. MetaNetX MNXR4375.
- ATP + CoA + Propionate → ADP + phosphate + Propanoyl-CoA in the cytosol. Acetate Coenzyme A Ligase (ADP-Forming) (EC 6.2.1.13), encoded by unknown gene and BCERE0028_RS21115. MetaNetX MNXR95221.
- Acetoacetate + ATP + CoA → Acetoacetyl-CoA + AMP + Diphosphate in the cytosol. Acetoacetyl Coenzyme A:Acetate Coa-Transferase (EC 6.2.1.16), encoded by BCERE0028_RS11600 and (BCERE0028_RS13530 or BCERE0028_RS15510 or BCERE0028_RS24255 or WP_000414728.1 or BCERE0028_RS04110 or WP_000281970.1 or WP_000980215.1 or BCERE0028_RS16490 or BCERE0028_RS08830 or BCERE0028_RS20725 or BCERE0028_RS05065 or WP_001055155.1). Rhea 16120; KEGG R01357; MetaNetX MNXR95136.
- ATP + H+ + Isobutyrate, 2-Methylpropanoate ⇌ 2-Methylpropanoyl phosphate + ADP in the cytosol. ATP:branched-chain-fatty-acid 1-phosphotransferase, encoded by WP_000448045.1 or WP_000692478.1.
- Homocitrate ⇌ H2O + cis-Homoaconitate (iAF692) in the cytosol. 2-Hydroxybutane-1,2,4-tricarboxylate hydro-lyase, encoded by WP_000877666.1. MetaNetX MNXR3441.
- CoA + 3-oxopropanoate + NADP+ ⇌ H+ + Malonyl-CoA + NADPH in the cytosol. 3-Oxopropanoate:NADP+ oxidoreductase (decarboxylating, CoA-acetylating), encoded by BCERE0028_RS11100 or BCERE0028_RS18095 or WP_000570355.1 or WP_000414853.1. MetaNetX MNXR8994.